One subsystem of AGORA 1.03 Collinsella stercoris DSM 13279, a genome-scale metabolic model of Collinsella stercoris DSM 13279: 5 reactions and 6 genes.

1. D-Fructose 1-Phosphate D-Glyceraldehyde-3-Phosphate-Lyase, EC 4.1.2.13
   D-Fructose 1-phosphate <-> Dihydroxyacetone phosphate + D-Glyceraldehyde  (cytosol)
   Genes: 445975.6.peg.642 or 445975.6.peg.777 or 445975.6.peg.854

2. Hexokinase (D-Mannose:ATP), EC 2.7.1.1, 2.7.1.7
   ATP + D-Mannose -> ADP + H+ + D-Mannose 6-phosphate  (cytosol)

3. Mannose-6-Phosphate Isomerase, EC 5.3.1.8
   D-Mannose 6-phosphate <-> D-Fructose 6-phosphate  (cytosol)
   Genes: 445975.6.peg.738

4. D-Fructose-6-phosphate D-erythrose-4-phosphate-lyase
   D-Fructose 6-phosphate + phosphate -> Acetyl phosphate + D-Erythrose 4-phosphate + H2O  (cytosol)
   Genes: 445975.6.peg.69

5. Hexokinase (D-Fructose:ATP), EC 2.7.1.1, 2.7.1.4
   ATP + D-Fructose -> ADP + D-Fructose 6-phosphate + H+  (cytosol)
   Genes: 445975.6.peg.736

Subsystem: Fructose and mannose metabolism